AGORA 1.03 Paenibacillus daejeonensis DSM 15491: Lysine metabolism
Organism: Paenibacillus daejeonensis DSM 15491
8 reactions and 8 genes.

reaction | equation | compartment | EC | gene rule | PMID
Lysine biosynthesis AAA pathway 2/AcetylCoA to Lysine | N2-Acetyl-L-aminoadipyl-delta-phosphate + Nicotinamide adenine dinucleotide phosphate - reduced → N2-Acetyl-L-aminoadipate semialdehyde + Nicotinamide adenine dinucleotide phosphate + hydrogenphosphate | cytosol | - | g.29647.CDS.925 | -
N-acetyl-L,L-diaminopimelate deacetylase | Water + N6-Acetyl-LL-2,6-diaminoheptanedioate ⇌ LL-2,6-Diaminoheptanedioate + acetate | cytosol | 3.5.1.47 | g.29647.CDS.2426 | -
L,L-diaminopimelate aminotransferase | LL-2,6-Diaminoheptanedioate + 2-Oxoglutarate ⇌ L-glutamate(1-) + Water + proton + 2,3,4,5-Tetrahydrodipicolinate | cytosol | - | g.29647.CDS.5651 | -
N6-(L-1,3-Dicarboxypropyl)-L-lysine:NAD+ oxidoreductase | Water + Nicotinamide adenine dinucleotide + L-saccharopinate(1-) ⇌ L-allysine + L-glutamate(1-) + proton + Nicotinamide adenine dinucleotide - reduced | cytosol | - | g.29647.CDS.558 | -
diaminopimelate epimerase | LL-2,6-Diaminoheptanedioate ⇌ meso-2,6-Diaminoheptanedioate | cytosol | 5.1.1.7 | g.29647.CDS.5131 | -
diaminopimelate decarboxylase | meso-2,6-Diaminoheptanedioate + proton → carbon dioxide + L-lysinium(1+) | cytosol | 4.1.1.20 | g.29647.CDS.4455 | -
lysine decarboxylase | proton + L-lysinium(1+) → 1,5-Diaminopentane + carbon dioxide | cytosol | 4.1.1.18 | g.29647.CDS.783 or g.29647.CDS.5678 | -
L-2-Amino-6-oxopimelate conversion to 2,3,4,5-Tetrahydrodipicolinate (spontaneous) | L-2-Amino-6-oxopimelate → Water + proton + 2,3,4,5-Tetrahydrodipicolinate | cytosol | - | unknown gene | -

Genes: g.29647.CDS.5651, g.29647.CDS.925, g.29647.CDS.2426, g.29647.CDS.4455, g.29647.CDS.5131, g.29647.CDS.783, g.29647.CDS.5678, g.29647.CDS.558